AGORA2 Salmonella enterica subsp enterica serovar Enteritidis str CDC 2010K 1882: Pentose phosphate pathway
Organism: Salmonella enterica subsp enterica serovar Enteritidis str CDC 2010K 1882
28 reactions and 30 genes.

reaction | equation | compartment | EC | gene rule | PMID
5-dehydro-D-gluconate reductase | 5-Dehydro-D-gluconate + proton + Nicotinamide adenine dinucleotide phosphate - reduced ⇌ D-gluconate + Nicotinamide adenine dinucleotide phosphate | cytosol | 1.1.1.69 | SEEE1882_RS27800 or SEEE1882_RS33950 | -
gluconokinase | ATP + D-gluconate → 6-Phospho-D-gluconate + ADP + proton | cytosol | 2.7.1.12 | SEEE1882_RS38690 or SEEE1882_RS27790 | -
6-phosphogluconate dehydratase | 6-Phospho-D-gluconate → 2-Dehydro-3-deoxy-D-gluconate 6-phosphate + Water | cytosol | 4.2.1.12 | 882872.3.4332_2.peg | -
2-dehydro-3-deoxy-phosphogluconate aldolase | 2-Dehydro-3-deoxy-D-gluconate 6-phosphate → Glyceraldehyde 3-phosphate + Pyruvate | cytosol | 4.1.2.14 | - | -
Transaldolase | Glyceraldehyde 3-phosphate + Sedoheptulose 7-phosphate ⇌ D-Erythrose 4-phosphate + D-Fructose 6-phosphate | cytosol | 2.2.1.2 | 882872.3.258_41.peg or 882872.3.4008_41.peg | -
Sedoheptulose 1,7-bisphosphate D-glyceraldehyde-3-phosphate-lyase | Sedoheptulose 1,7-bisphosphate ⇌ Dihydroxyacetone phosphate + D-Erythrose 4-phosphate | cytosol | 4.1.2.13 | SEEE1882_RS30460 or SEEE1882_RS37225 | -
Transketolase | D-Erythrose 4-phosphate + D-xylulose 5-phosphate(2-) ⇌ D-Fructose 6-phosphate + Glyceraldehyde 3-phosphate | cytosol | 2.2.1.1 | 882872.3.1372_42.peg or 882872.3.1864_43.peg or 882872.3.1865_44.peg or 882872.3.4009_42.peg | -
Transketolase | alpha-D-Ribose 5-phosphate + D-xylulose 5-phosphate(2-) ⇌ Glyceraldehyde 3-phosphate + Sedoheptulose 7-phosphate | cytosol | 2.2.1.1 | 882872.3.1372_42.peg or 882872.3.1864_43.peg or 882872.3.1865_44.peg or 882872.3.4009_42.peg | -
ATPSedoheptulose 7-phosphate 1-phosphotransferase | ATP + Sedoheptulose 7-phosphate → ADP + proton + Sedoheptulose 1,7-bisphosphate | cytosol | 2.7.1.11 | SEEE1882_RS25945 | -
Phosphogluconate Dehydrogenase | 6-Phospho-D-gluconate + Nicotinamide adenine dinucleotide phosphate → Carbon dioxide + Nicotinamide adenine dinucleotide phosphate - reduced + D-ribulose 5-phosphate(2-) | cytosol | 1.1.1.351, 1.1.1.44 | 882872.3.2745_18.peg | -
Ribulose 5-Phosphate 3-Epimerase | D-ribulose 5-phosphate(2-) ⇌ D-xylulose 5-phosphate(2-) | cytosol | 5.1.3.1 | SEEE1882_RS25860 or SEEE1882_RS38405 | -
Ribose-5-Phosphate Isomerase | alpha-D-Ribose 5-phosphate ⇌ D-ribulose 5-phosphate(2-) | cytosol | 5.3.1.6 | SEEE1882_RS30485 | -
Deoxyribokinase | ATP + 2-deoxy-D-ribose → 2-deoxy-D-ribose 5-phosphate(2-) + ADP + proton | cytosol | 2.7.1.15 | SEEE1882_RS32165 or SEEE1882_RS37900 | -
Deoxyribose-Phosphate Aldolase | 2-deoxy-D-ribose 5-phosphate(2-) → Acetaldehyde + Glyceraldehyde 3-phosphate | cytosol | 4.1.2.4 | - | -
2-Deoxy-D-Ribose 1-Phosphate 1, 5-Phosphomutase Ec:5.4.2.7 | 2-Deoxy-D-ribose 1-phosphate ⇌ 2-deoxy-D-ribose 5-phosphate(2-) | cytosol | 5.4.2.7 | SEEE1882_RS25075 | -
glucose 6-phosphate dehydrogenase | D-Glucose 6-phosphate + Nicotinamide adenine dinucleotide phosphate → 6-phospho-D-glucono-1,5-lactone + proton + Nicotinamide adenine dinucleotide phosphate - reduced | cytosol | - | SEEE1882_RS44355 | -
6-Phosphogluconolactonase | 6-phospho-D-glucono-1,5-lactone + Water → 6-Phospho-D-gluconate + proton | cytosol | 3.1.1.31 | 882872.3.4749_32.peg | -
Glucose dehydrogenase (ubiquinone-8 as acceptor), periplasmatic | D-glucose [periplasm] + Water [periplasm] + Ubiquinone-8 [cytosol] → D-gluconate [periplasm] + proton [periplasm] + Ubiquinol-8 [cytosol] | several | - | - | -
beta-D-Glucose:quinone 1-oxoreductase (menaquinone) | beta D-glucose + Menaquinone 8 ⇌ Gluconolactone + Menaquinol 8 | cytosol | - | 882872.3.4663_17.peg or 882872.3.707_17.peg | -
beta-D-Glucose:quinone 1-oxoreductase (ubiquinone), irreversible | beta D-glucose + Ubiquinone-8 → Gluconolactone + Ubiquinol-8 | cytosol | - | 882872.3.4663_17.peg or 882872.3.707_17.peg | -
L-idonate 5-dehydrogenase | 5-Dehydro-D-gluconate + proton + Nicotinamide adenine dinucleotide - reduced ⇌ L-Idonate + Nicotinamide adenine dinucleotide | cytosol | 1.1.1.264 | SEEE1882_RS27795 or SEEE1882_RS33940 | -
L-indonate 5-dehydrogenase (NADP) | 5-Dehydro-D-gluconate + proton + Nicotinamide adenine dinucleotide phosphate - reduced → L-Idonate + Nicotinamide adenine dinucleotide phosphate | cytosol | 1.1.1.264 | SEEE1882_RS27795 or SEEE1882_RS33940 | -
Phosphopentomutase | alpha-D-Ribose 1-phosphate ⇌ alpha-D-Ribose 5-phosphate | cytosol | 5.4.2.-, 5.4.2.2, 5.4.2.7 | SEEE1882_RS25075 | -
Phosphoribosylpyrophosphate Synthetase | ATP + alpha-D-Ribose 5-phosphate ⇌ AMP + proton + 5-Phospho-alpha-D-ribose 1-diphosphate | cytosol | 2.7.6.1 | SEEE1882_RS43725 | -
Ribokinase | ATP + D-ribose → ADP + proton + alpha-D-Ribose 5-phosphate | cytosol | 2.7.1.15 | SEEE1882_RS32165 or SEEE1882_RS37900 | -
D-Ribulokinase | ATP + D-ribulose → ADP + proton + D-ribulose 5-phosphate(2-) | cytosol | 2.7.1.47 | SEEE1882_RS26960 | -
L-ribulokinase (L-ribulose) | ATP + L-Ribulose → ADP + proton + L-Ribulose 5-phosphate | cytosol | 2.7.1.16 | SEEE1882_RS26960 | -
Xylulokinase | ATP + D-xylulose → ADP + proton + D-xylulose 5-phosphate(2-) | cytosol | 2.7.1.17 | SEEE1882_RS39290 | -